filtered-Reactions.tbl (DriesClose/Validation-PaRMMoSaHN): ATP biosynthesis
Organism: an organism or community that the file does not name
3 reactions and 18 genes.

1. ATP phosphohydrolase (protein-secreting), EC 7.1.2.2, 3.6.3.14
   H2O + ATP => Phosphate + H+ + ADP  (cytosol)
   Genes: (KDHFCO_10065 and KDHFCO_10075) or KDHFCO_01420 or KDHFCO_01425 or KDHFCO_01725 or KDHFCO_01730 or KDHFCO_06260 or KDHFCO_06265 or KDHFCO_06510 or KDHFCO_08035 or KDHFCO_08250 or KDHFCO_08415 or KDHFCO_09605 or KDHFCO_09630 or KDHFCO_09810 or KDHFCO_09815 or KDHFCO_10050 or KDHFCO_10265

2. F(1)-ATPase, EC 7.1.2.2, 3.6.3.14
   Phosphate [cytosol] + ADP [cytosol] + 4 H+ [extracellular space] => H2O [cytosol] + 3 H+ [cytosol] + ATP [cytosol]
   Genes: KDHFCO_10065 and KDHFCO_10075

3. ATP synthase (three protons for one ATP), EC 7.1.2.2, 3.6.3.14
   H2O [cytosol] + 2 H+ [cytosol] + ATP [cytosol] => Phosphate [cytosol] + ADP [cytosol] + 3 H+ [extracellular space]
   Genes: KDHFCO_10065 and KDHFCO_10075

Genes: KDHFCO_10065, KDHFCO_10075, KDHFCO_01420, KDHFCO_01425, KDHFCO_01725, KDHFCO_01730, KDHFCO_06260, KDHFCO_06265, KDHFCO_06510, KDHFCO_08035, KDHFCO_08250, KDHFCO_08415, KDHFCO_09605, KDHFCO_09630, KDHFCO_09810, KDHFCO_09815, KDHFCO_10050, KDHFCO_10265